AGORA2 Escherichia coli MP021017 2: Phenylalanine metabolism
Organism: Escherichia coli MP021017 2
34 reactions and 41 genes.

- 3-hydroxycinnamic acid + H+ + NADH + O2 → 2,3-dihydroxicinnamic acid + H2O + NAD+ in the cytosol. 3-hydroxycinnamate hydroxylase (EC 1.14.13.-), encoded by ECMP0210172_RS02960.
- 2,3-dihydroxicinnamic acid + O2 → H+ + 2-hydroxy-6-ketononatrienedioate in the cytosol. 2,3-dihydroxycinnamate 1,2-dioxygenase (EC 1.13.11.16), encoded by ECMP0210172_RS02965.
- H2O + 2-hydroxy-6-ketononatrienedioate → Fumarate + H+ + 2-Oxopent-4-enoate in the cytosol. 2-hydroxy-6-ketononotrienedioate hydrolase (EC 3.7.1.14), encoded by ECMP0210172_RS02970.
- H2O + 2-Oxopent-4-enoate → 4-Hydroxy-2-oxopentanoate in the cytosol. 2-oxopent-4-enoate hydratase (EC 4.2.1.80), encoded by WP_000160708.1 or ECMP0210172_RS02975.
- 4-Hydroxy-2-oxopentanoate → Acetaldehyde + Pyruvate in the cytosol. 4-hydroxy-2-oxopentanoate aldolase (EC 4.1.3.39), encoded by (ECMP0210172_RS02985 or WP_001013499.1) or (WP_001013499.1 or ECMP0210172_RS02985).
- 3-(3-hydroxy-phenyl)propionate + H+ + NADH + O2 → 3-(2,3-Dihydroxyphenyl)propanoate + H2O + NAD+ in the cytosol. 3-(3-hydroxy-phenyl)propionate hydroxylase (EC 1.14.13.-), encoded by ECMP0210172_RS02960.
- 3-(2,3-Dihydroxyphenyl)propanoate + O2 → H+ + 2-Hydroxy-6-oxonona-2,4-diene-1,9-dioate in the cytosol. 2,3-dihydroxypheylpropionate 1,2-dioxygenase (EC 1.13.11.16), encoded by ECMP0210172_RS02965.
- H2O + 2-Hydroxy-6-oxonona-2,4-diene-1,9-dioate → H+ + 2-Oxopent-4-enoate + Succinate in the cytosol. 2-hydroxy-6-ketonona-2,4-dienedioic acid hydrolase (EC 3.7.1.-), encoded by ECMP0210172_RS02970.
- trans-Cinnamate + H+ + NADH + O2 → cis-3-(3-carboxyethenyl)-3,5-cyclohexadiene-1,2-diol + NAD+ in the cytosol. Cinnamate dioxygenase (EC 1.14.12.19, 1.14.12.-), encoded by ECMP0210172_RS15305 or ECMP0210172_RS15310.
- cis-3-(3-carboxyethenyl)-3,5-cyclohexadiene-1,2-diol + NAD+ → 2,3-dihydroxicinnamic acid + H+ + NADH in the cytosol. 2,3-dihydroxycinnamate dehydrogenase (EC 1.3.1.87), encoded by ECMP0210172_RS15320.
- D-Erythrose 4-phosphate + H2O + Phosphoenolpyruvate → 2-Dehydro-3-deoxy-D-arabino-heptonate 7-phosphate + phosphate in the cytosol. 3-deoxy-D-arabino-heptulosonate 7-phosphate synthetase (EC 4.1.2.15), encoded by unknown gene and (ECMP0210172_RS15900 or ECMP0210172_RS10355 or ECMP0210172_RS04865) and unknown gene.
- 2-Dehydro-3-deoxy-D-arabino-heptonate 7-phosphate → 3-Dehydroquinate + phosphate in the cytosol. 3-dehydroquinate synthase (EC 4.2.3.4), encoded by WP_000439850.1 or ECMP0210172_RS20315.
- 3-Dehydroquinate → 3-Dehydroshikimate + H2O in the cytosol. 3-dehydroquinate dehydratase, irreversible (EC 4.2.1.10), encoded by ECMP0210172_RS10290.
- 3-Dehydroshikimate + H+ + NADPH ⇌ NADP+ + Shikimate in the cytosol. shikimate dehydrogenase (EC 1.1.1.25), encoded by ECMP0210172_RS19765 or ECMP0210172_RS10285 or WP_001411435.1 or WP_001488806.1.
- NAD+ + Shikimate ⇌ 3-Dehydroshikimate + H+ + NADH in the cytosol. shikimate:NAD+ 3-oxidoreductase, encoded by WP_001488806.1.
- ATP + Shikimate → ADP + H+ + Shikimate 5-phosphate in the cytosol. shikimate kinase (EC 2.7.1.71), encoded by 1116058.3.4042_1.peg or 1116058.3.613_3.peg.
- Phosphoenolpyruvate + Shikimate 5-phosphate ⇌ 5-O-(1-Carboxyvinyl)-3-phosphoshikimate + phosphate in the cytosol. 3-phosphoshikimate 1-carboxyvinyltransferase (EC 2.5.1.19), encoded by 1116058.3.1163_6.peg.
- 5-O-(1-Carboxyvinyl)-3-phosphoshikimate → chorismate + phosphate in the cytosol. chorismate synthase (EC 4.2.3.5), encoded by 1116058.3.2781_9.peg.
- chorismate → Prephenate in the cytosol. chorismate mutase (EC 5.4.99.5), encoded by 1116058.3.3138_10_13.peg or 1116058.3.3139_10_23.peg or 1116058.3.689_10.peg.
- L-Arogenate + 2-Oxoglutarate ⇌ L-glutamate + Prephenate in the cytosol. L-arogenate aminotransferase, encoded by WP_001301395.1 or ECMP0210172_RS18725.
- 2-Oxoglutarate + L-phenylalanine ⇌ L-glutamate + keto-phenylpyruvate in the cytosol. Phenylalanine Transaminase (EC 2.6.1.1, 2.6.1.42, 2.6.1.5, 2.6.1.57, 2.6.1.58, 2.6.1.9), encoded by 1116058.3.1183_21.peg or 1116058.3.203_21.peg or 1116058.3.204_21.peg or 1116058.3.2461_20.peg or 1116058.3.4792_16.peg.
- O2 + keto-phenylpyruvate → 2-Hydroxyphenylacetate + CO2 in the cytosol. Phenylpyruvate:Oxygen Oxidoreductase (Hydroxylating, Decarboxylating) (EC 1.13.11.27), encoded by ECMP0210172_RS24845 or ECMP0210172_RS24845.
- L-Arogenate + Oxaloacetate ⇌ L-aspartate + Prephenate in the cytosol. L-arogenate:2-oxoglutarate aminotransferase (EC 2.6.1.57), encoded by 1116058.3.1183_21.peg or 1116058.3.203_21.peg or 1116058.3.204_21.peg or 1116058.3.2461_20.peg or 1116058.3.4792_16.peg.
- H+ + Prephenate → CO2 + H2O + keto-phenylpyruvate in the cytosol. prephenate dehydratase (EC 4.2.1.51), encoded by 1116058.3.3138_10_13.peg.
- NADP+ + Quinate ⇌ 3-Dehydroquinate + H+ + NADPH in the cytosol. L-quinate:NADP+ 3-oxidoreductase, encoded by WP_001488806.1.
- NAD+ + Quinate ⇌ 3-Dehydroquinate + H+ + NADH in the cytosol. Quinate:NAD+ 5-oxidoreductase, encoded by WP_001488806.1.
- H+ + Melilotate + NADH + O2 → 3-(2,3-Dihydroxyphenyl)propanoate + H2O + NAD+ in the cytosol. Melilotate 3-monooxygenase (EC 1.14.13.4), encoded by ECMP0210172_RS02960.
- H+ + L-phenylalanine → CO2 + 2-phenylethanamine in the cytosol. L-Phenylalanine Carboxy-Lyase (EC 4.1.1.28, 4.1.1.53), encoded by WP_001005586.1 or ECMP0210172_RS23550.
- H+ + NADH + O2 + Phenylpropanoate → cis-3-(3-carboxyethyl)-3,5-cyclohexadiene-1,2-diol + NAD+ in the cytosol. Phenylpropanoate Dioxygenase (EC 1.14.12.19), encoded by ECMP0210172_RS15305 or ECMP0210172_RS15310 or (ECMP0210172_RS15315 and ECMP0210172_RS15325).
- cis-3-(3-carboxyethyl)-3,5-cyclohexadiene-1,2-diol + NAD+ → 3-(2,3-Dihydroxyphenyl)propanoate + H+ + NADH in the cytosol. 2,3-dihydroxyphenylpropionate dehydrogenase (EC 1.3.1.87), encoded by ECMP0210172_RS15320.
- H2O + NAD+ + phenylacetaldehyde → 2 H+ + NADH + phenylacetate in the cytosol. Phenylacetaldehyde:NAD+ Oxidoreductase Phenylalanine Metabolism Styrene Degradation (EC 1.2.1.5), encoded by ECMP0210172_RS08610.
- ATP + CoA + phenylacetate → AMP + phenylacetyl-CoA(4-) + Diphosphate in the cytosol. Phenylacetate Coenzyme A Ligase (EC 6.2.1.30), encoded by ECMP0210172_RS08675.
- H2O + O2 + phenylacetyl-CoA(4-) → cis-dihydrodiol derivative of phenylacetyl-CoA in the cytosol. predicted multicomponent oxygenase/reductase subunit for phenylacetic acid degradation (EC 1.14.13.149), no gene assigned.
- CoA + cis-dihydrodiol derivative of phenylacetyl-CoA + H2O → Acetyl-CoA + 3-hydroxyadipyl-CoA in the cytosol. Beta-ketoadipyl-CoA thiolase (EC 2.3.1.16), no gene assigned.